Limonene and pinene degradation in Ezakiella massiliensis
Subsystem of 1852374.3 (emmamglass/ProbioticsAndWomensHealth), a genome-scale metabolic model of Ezakiella massiliensis. It holds 5 reactions and 3 genes.
The model file names no subsystems; reactions are grouped by the subsystem or pathway that their identifiers have in BiGG, VMH, KEGG or MetaCyc, so a group may be only a fragment of its pathway.
The model names genes by KEGG entries, such as fma:FMG_1381. These are probably homologs, not this organism's own genes.

reaction | equation | compartment | EC | gene rule | PMID
4-isopropenyl-7-methyloxepan-2-one lactonohydrolase | (4S,7R)-4-Isopropenyl-7-methyl-2-oxo-oxepanone + H2O → (3S)-6-Hydroxy-3-isopropenyl-heptanoate + H+ | cytosol | 3.1.1.83 | fma:FMG_1381 or lmoi:VV02_16325 | -
limonene,NADPH:oxygen oxidoreductase | (+)-Limonene + NADPH + O2 + H+ → Limonene oxide + H2O + NADP | cytosol | 1.14.13.107 | sphb:EP837_02941 | -
(S)-limonene,NADH:oxygen oxidoreductase | Limonene + NADH + O2 + H+ → (4S)-Limonene-1,2-epoxide + H2O + NAD | cytosol | 1.14.13.107 | sphb:EP837_02941 | -
Limonene 1,2-Monooxygenase | NADH + O2 + H+ + (+)-Limonene → H2O + NAD + Limonene oxide | cytosol | 1.14.13.107 | sphb:EP837_02941 | -
(S)-limonene,NADPH:oxygen oxidoreductase | NADPH + O2 + H+ + Limonene → H2O + NADP + (4S)-Limonene-1,2-epoxide | cytosol | 1.14.13.107 | sphb:EP837_02941 | -